L-arabinose degradation IV in an organism or community that the file does not name
Subsystem of L_lactis_310 (DriesClose/Validation-PaRMMoSaHN), a genome-scale metabolic model of an organism or community that the file does not name. It holds 3 reactions and 2 genes.

1. Glycolate:NAD+ oxidoreductase (rxn00512_c0), EC 1.1.1.29
   NAD + Glycolate -> H+ + Glyoxalate + NADH  (cytosol)
   Genes: MAHDIM_03335

2. D-Glycerate:NAD+ 2-oxidoreductase (rxn01011_c0), EC 1.1.1.29
   NAD + Glycerate <-> H+ + NADH + Hydroxypyruvate  (cytosol)
   Genes: MAHDIM_03335

3. L-Arabinonate hydro-lyase (rxn01828_c0), EC 4.2.1.25
   L-Arabinonate -> H2O + 2-Dehydro-3-deoxy-L-pentonate  (cytosol)
   Genes: MAHDIM_06890

Genes: MAHDIM_03335, MAHDIM_06890